One subsystem of AGORA2 Bacillus cereus ATCC 14579, a genome-scale metabolic model of Bacillus cereus ATCC 14579, version 2.01: 23 reactions and 57 genes.

reaction | equation | compartment | EC | gene rule | PMID
aspartate kinase, irreversible | L-aspartate + ATP => 4-Phospho-L-aspartate + ADP | cytosol | - | (BC1748 or BC3798) or (BC4128 or NP_833845.1) | -
aspartate-semialdehyde dehydrogenase | L-Aspartate 4-semialdehyde + NADP+ + phosphate <=> 4-Phospho-L-aspartate + H+ + NADPH | cytosol | 1.2.1.11 | (BC3799 or NP_833521.1 or BC2363 or NP_832125.1) or (BC3799 or NP_833521.1 or BC2363 or NP_832125.1) | -
choline dehydrogenase | Choline + NAD+ => betaine aldehyde + H+ + NADH | cytosol | 1.1.1.-, 1.1.1.1 | BC4365 or BC2220 or NP_831985.1 or BC2660 or NP_830592.1 or NP_832416.1 | -
L-Serine hydro-lyase (adding homocysteine) | Hydrogen sulfide + L-serine => L-cysteine + H2O | cytosol | - | BC4367 | -
pro-D[c]:oxygen oxidoreductase (deaminating) | O2 + D-proline => 1-pyrroline-2-carboxylate + Hydrogen peroxide + H+ | cytosol | 1.4.3.3 | BC2836 | -
glycine hydroxymethyltransferase | L-serine + 5,6,7,8-Tetrahydrofolate => Glycine + H2O + 5,10-Methylenetetrahydrofolate | cytosol | - | NP_834978.1 or BC5316 | -
glycine-cleavage complex | Glycine + H+ + Lipoylprotein => S-Aminomethyldihydrolipoylprotein + CO2 | cytosol | 1.4.4.2 | BC4224 or BC4225 | -
glycine cleavage complex | S-Aminomethyldihydrolipoylprotein + 5,6,7,8-Tetrahydrofolate => Dihydrolipolprotein + 5,10-Methylenetetrahydrofolate + Ammonium | cytosol | 2.1.2.10 | (BC4226 and BC4991) or (NP_830171.1 or BC0332) | -
glycine-cleavage complex | Dihydrolipolprotein + NAD+ => H+ + Lipoylprotein + NADH | cytosol | 1.8.1.4 | (NP_833689.1 or NP_832528.1 or NP_833875.1) or (unknown gene and BC4991) or (BC4224 and BC4991 and BC4225) | -
glycine C-acetyltransferase irreversible | Acetyl-CoA + Glycine => L-2-amino-3-oxobutanoic acid + CoA | cytosol | - | BC0621 | -
homoserine dehydrogenase (NADH) | L-homoserine + NAD+ <=> L-Aspartate 4-semialdehyde + H+ + NADH | cytosol | 1.1.1.3 | (BC2548 or NP_831734.1 or BC5404 or NP_832306.1 or NP_835065.1 or BC1964) or (BC2548 or BC5404 or NP_835065.1 or BC1964 or NP_832306.1 or NP_831734.1) | -
homoserine dehydrogenase (NADPH) | L-homoserine + NADP+ <=> L-Aspartate 4-semialdehyde + H+ + NADPH | cytosol | 1.1.1.3 | (NP_835065.1 or NP_832306.1 or BC1964 or BC5404 or NP_831734.1 or BC2548) or (BC5404 or NP_832306.1 or NP_835065.1 or BC1964 or NP_831734.1 or BC2548) | -
homoserine kinase | ATP + L-homoserine => ADP + H+ + O-phosphonato-L-homoserine(2-) | cytosol | 2.7.1.39 | NP_831736.1 or BC1966 | -
Threonine Synthase | H2O + O-phosphonato-L-homoserine(2-) => phosphate + L-threonine | cytosol | 4.2.3.1 | NP_831735.1 or BC1965 | -
L-threonine dehydrogenase | NAD+ + L-threonine => L-2-amino-3-oxobutanoic acid + H+ + NADH | cytosol | 1.1.1.103 | (NP_830438.1 or BC0622) or (BC0622 or NP_830438.1) | -
L-Threonine Deaminase | L-threonine => 2-Oxobutanoate + Ammonium | cytosol | 4.3.1.19 | BC2400 or BC1781 or (NP_832162.1 or NP_831554.1) | -
3-Phospho-D-glycerateNAD+ 2-oxidoreductase | 3-Phospho-D-glycerate + NAD+ <=> 3-phosphonatooxypyruvate(3-) + H+ + NADH | cytosol | 1.1.1.95 | BC3248 or NP_832988.1 | -
Phosphoserine Transaminase | 3-phosphonatooxypyruvate(3-) + L-glutamate => 2-Oxoglutarate + O-Phospho-L-serine | cytosol | 2.6.1.52 | BC3249 | -
sarcosine oxidase | H2O + O2 + Sarcosine => formaldehyde + Glycine + Hydrogen peroxide | cytosol | 1.5.3.1 | NP_832586.1 and (NP_832589.1 or BC2840 or NP_832590.1) | -
d_Serine deaminase | D-serine => Ammonium + Pyruvate | cytosol | 4.3.1.18 | NP_831500.1 or BC1725 | -
serine-pyruvate aminotransferase | Pyruvate + L-serine <=> L-alanine + 3-hydroxypyruvate | cytosol | 2.6.1.51 | unknown gene and NP_832161.1 | -
glycerate dehydrogenase | H+ + 3-hydroxypyruvate + NADH <=> D-glycerate + NAD+ | cytosol | 1.1.1.29 | (BC1415 or BC4903) or (BC1415 or BC4903) or NP_831195.1 or (BC4903 or BC1415) | -
Glycerate dehydrogenase (NADP) | H+ + 3-hydroxypyruvate + NADPH <=> D-glycerate + NADP+ | cytosol | 1.1.1.79, 1.1.1.81 | (BC4903 or BC1415) or (BC1415 or BC4903) | -

Genes: BC3799, NP_833521.1, BC2363, NP_832125.1, BC1748, BC3798, BC4128, NP_833845.1, BC4365, BC2220, NP_831985.1, BC2660, NP_830592.1, NP_832416.1, BC4367, BC2836, BC4224, BC4225, BC4226, BC4991, NP_830171.1, BC0332, NP_833689.1, NP_832528.1, NP_833875.1, NP_834978.1, BC5316, BC0621, BC1415, BC4903, NP_831195.1, BC2548, NP_831734.1, BC5404, NP_832306.1, NP_835065.1, BC1964, NP_831736.1, BC1966, BC3248, NP_832988.1, BC3249, NP_832586.1, NP_832589.1, BC2840, NP_832590.1, NP_831500.1, BC1725, NP_832161.1, NP_830438.1, BC0622, BC2400, BC1781, NP_832162.1, NP_831554.1, NP_831735.1, BC1965

Subsystem: Glycine, serine, alanine, and threonine metabolism